Nitrogen metabolism in an organism or community that the file does not name
Subsystem of 1496.2746.PATRIC.KEGGprot.bhi (csbl/cdifficile_diet_interactions), a genome-scale metabolic model of an organism or community that the file does not name. It holds 7 reactions and 18 genes.
The model file names no subsystems; reactions are grouped by the subsystem or pathway that their identifiers have in BiGG, VMH, KEGG or MetaCyc, so a group may be only a fragment of its pathway.
The model names genes by KEGG entries, such as cdc:CD196_2686. These are probably homologs, not this organism's own genes.

1. Nitrile aminohydrolase (rxn00388_c), EC 3.5.5.1, 3.5.5.2, 3.5.5.5
   R-CN + 2 H2O <=> Carboxylic acid + NH3  (cytosol)
   Genes: cdc:CD196_2686 or lrs:PX52LOC_04805

2. reduced ferredoxin:dinitrogen oxidoreductase (ATP-hydrolysing) (rxn06874_c), EC 1.18.6.1
   N2 + 16 H2O + 16 ATP + 8 Reducedferredoxin <=> H2 + 16 ADP + 16 Phosphate + 2 NH3 + 6 H+ + 8 Oxidizedferredoxin  (cytosol)
   Genes: mzi:HWN40_01995 or metf:CFE53_03355

3. Ferredoxin--Nitrite Reductase (rxn32447_c), EC 1.7.7.1
   Nitrite + 7 H+ + 6 Reducedferredoxin <=> 2 H2O + NH3 + 6 Oxidizedferredoxin  (cytosol)
   Genes: cdf:CD630_24310

4. ATP:carbamate phosphotransferase (rxn01016_c), EC 2.7.2.2
   Carbamate + ATP <=> ADP + Carbamoylphosphate  (cytosol)
   Genes: ctc:CTC_01706 or cdf:CD630_35880 or cdf:CD630_35890 or cdc:CD196_3383 or cdc:CD196_3382 or haxi:HAALTHF_04080n

5. ethylnitronate:oxygen 2-oxidoreductase (nitrite-forming) (rxn14250_c), EC 1.13.12.16
   Ethylnitronate + O2 + H+ + FMNH2 <=> H2O + FMN + Acetaldehyde + Nitrite  (cytosol)
   Genes: pdc:CDIF630_02349 or amij:EQM06_11510

6. ammonium-hydroxide:NADP+ oxidoreductase (rxn14028_c), EC 1.7.1.4
   3 NADH + 4 H+ + Nitrite => NH4OH + H2O + 3 NAD  (cytosol)
   Genes: cbj:H04402_01403 or ctc:CTC_02521 or cia:BEN51_09555 or fva:FV113G1_06790

7. Hydroxylamine Reductase (Nadh) (rxn27936_c), EC 1.7.1.10, 1.7.99.1
   Hydroxylamine + NADH + 2 H+ => H2O + NAD + NH3  (cytosol)
   Genes: cdc:CD196_2031